Sphingolipid metabolism in Saccharomyces cerevisiae S288C
Subsystem of The Consensus Genome-Scale Metabolic Model of Yeast (hongzhonglu/digital_cell_course), a genome-scale metabolic model of Saccharomyces cerevisiae S288C. It holds 82 reactions and 11 genes.

1. IPS phospholipase C, EC 3.1.4.-
   H2O + mannosylinositol phosphorylceramide A (C24) => ceramide-1 (C24) + mannose-1D-myo-inositol 1-phosphate  (endoplasmic reticulum)
   Genes: ISC1
   Evidence: PMID 11006294, 18296751

2. ceramide-1 hydroxylase (24C), EC 1.-.-.-
   ceramide-1 (C24) + H+ + NADPH + oxygen => ceramide-2 (C24) + H2O + NADP(+)  (endoplasmic reticulum)
   Genes: SUR2
   Evidence: PMID 18296751, 9368039

3. ceramide-3 synthase (24C), EC 1.-.-.-
   ceramide-2 (C24) + H+ + NADPH + oxygen => ceramide-3 (C24) + H2O + NADP(+)  (endoplasmic reticulum)
   Genes: SCS7
   Evidence: PMID 18296751, 9368039

4. ceramide-4 synthase (24C), EC 1.-.-.-
   ceramide-3 (C24) + H+ + NADPH + oxygen => ceramide-4 (C24) + H2O + NADP(+)  (endoplasmic reticulum)
   Genes: SCS7
   Evidence: PMID 18296751, 9368039

5. dihydroceramidase, EC 3.5.1.-
   ceramide-2 (C24) + H2O => lignoceric acid + phytosphingosine  (endoplasmic reticulum)
   Genes: YDC1
   Evidence: PMID 10900202, 18296751
   Note: model.S(611,299) curated (PR #222)

6. dihydroceramidase, EC 3.5.1.-
   lignoceric acid + sphinganine <=> ceramide-1 (C24) + H2O  (endoplasmic reticulum)
   Genes: YDC1
   Evidence: PMID 10900202, 18296751
   Note: model.S(611,297) curated (PR #222)

7. ceramide-1 hydroxylase (24C), EC 1.-.-.-
   ceramide-1 (C24) + H+ + NADPH + oxygen => ceramide-2' (C24) + H2O + NADP(+)  (endoplasmic reticulum)
   Genes: SCS7
   Evidence: PMID 18296751, 9368039

8. phytoceramidase, EC 3.5.1.-
   lignoceric acid + phytosphingosine => ceramide-2 (C24) + H2O  (endoplasmic reticulum)
   Genes: YPC1
   Evidence: PMID 10702247, 18296751
   Note: model.S(611,708) curated (PR #222)

9. sphingolipid long chain base kinase (phytosphingosine), EC 2.7.1.91
   ATP + phytosphingosine => ADP + H+ + phytosphingosine 1-phosphate  (endoplasmic reticulum)
   Genes: LCB5 or LCB4
   Evidence: PMID 18296751, 9677363

10. Phytosphingosine phosphate lyase, EC 4.1.2.27
   phytosphingosine 1-phosphate => 2-hydroxyhexadecanal + O-phosphoethanolamine  (endoplasmic reticulum)
   Genes: DPL1
   Evidence: PMID 18296751, 9334171

11. sphingoid base-phosphate phosphatase (phytosphingosine 1-phosphate), EC 3.1.3.-
   H2O + phytosphingosine 1-phosphate => phosphate + phytosphingosine  (endoplasmic reticulum)
   Genes: LCB3 or YSR3
   Evidence: PMID 18296751, 9353337, 9419344

12. IPS phospholipase C, EC 3.1.4.-
   H2O + mannosylinositol phosphorylceramide A (C26) => ceramide-1 (C26) + mannose-1D-myo-inositol 1-phosphate  (endoplasmic reticulum)
   Genes: ISC1
   Evidence: PMID 11006294, 18296751

13. ceramide-1 hydroxylase (26C), EC 1.-.-.-
   ceramide-1 (C26) + H+ + NADPH + oxygen => ceramide-2 (C26) + H2O + NADP(+)  (endoplasmic reticulum)
   Genes: SUR2
   Evidence: PMID 18296751, 9368039

14. ceramide-3 synthase (26C), EC 1.-.-.-
   ceramide-2 (C26) + H+ + NADPH + oxygen => ceramide-3 (C26) + H2O + NADP(+)  (endoplasmic reticulum)
   Genes: SCS7
   Evidence: PMID 18296751, 9368039

15. ceramide-4 synthase (26C), EC 1.-.-.-
   ceramide-3 (C26) + H+ + NADPH + oxygen => ceramide-4 (C26) + H2O + NADP(+)  (endoplasmic reticulum)
   Genes: SCS7
   Evidence: PMID 18296751, 9368039

16. dihydroceramidase, EC 3.5.1.-
   ceramide-2 (C26) + H2O => cerotic acid + phytosphingosine  (endoplasmic reticulum)
   Genes: YDC1
   Evidence: PMID 10900202, 18296751
   Note: model.S(611,300) curated (PR #222)

17. dihydroceramidase, EC 3.5.1.-
   cerotic acid + sphinganine <=> ceramide-1 (C26) + H2O  (endoplasmic reticulum)
   Genes: YDC1
   Evidence: PMID 10900202, 18296751
   Note: model.S(611,298) curated (PR #222)

18. ceramide-1 hydroxylase (26C), EC 1.-.-.-
   ceramide-1 (C26) + H+ + NADPH + oxygen => ceramide-2' (C26) + H2O + NADP(+)  (endoplasmic reticulum)
   Genes: SCS7
   Evidence: PMID 18296751, 9368039

19. IPS phospholipase C, EC 3.1.4.-
   H2O + mannosylinositol phosphorylceramide B' (C24) => ceramide-2' (C24) + mannose-1D-myo-inositol 1-phosphate  (endoplasmic reticulum)
   Genes: ISC1
   Evidence: PMID 11006294, 18296751

20. IPS phospholipase C, EC 3.1.4.-
   H2O + mannosylinositol phosphorylceramide B' (C26) => ceramide-2' (C26) + mannose-1D-myo-inositol 1-phosphate  (endoplasmic reticulum)
   Genes: ISC1
   Evidence: PMID 11006294, 18296751

21. IPS phospholipase C, EC 3.1.4.-
   H2O + mannosylinositol phosphorylceramide B (C24) => ceramide-2 (C24) + mannose-1D-myo-inositol 1-phosphate  (endoplasmic reticulum)
   Genes: ISC1
   Evidence: PMID 11006294, 18296751

22. IPS phospholipase C, EC 3.1.4.-
   H2O + mannosylinositol phosphorylceramide B (C26) => ceramide-2 (C26) + mannose-1D-myo-inositol 1-phosphate  (endoplasmic reticulum)
   Genes: ISC1
   Evidence: PMID 11006294, 18296751

23. IPS phospholipase C, EC 3.1.4.-
   H2O + mannosylinositol phosphorylceramide C (C24) => ceramide-3 (C24) + mannose-1D-myo-inositol 1-phosphate  (endoplasmic reticulum)
   Genes: ISC1
   Evidence: PMID 11006294, 18296751

24. IPS phospholipase C, EC 3.1.4.-
   H2O + mannosylinositol phosphorylceramide C (C26) => ceramide-3 (C26) + mannose-1D-myo-inositol 1-phosphate  (endoplasmic reticulum)
   Genes: ISC1
   Evidence: PMID 11006294, 18296751

25. IPS phospholipase C, EC 3.1.4.-
   H2O + mannosylinositol phosphorylceramide D (C24) => ceramide-4 (C24) + mannose-1D-myo-inositol 1-phosphate  (endoplasmic reticulum)
   Genes: ISC1
   Evidence: PMID 11006294, 18296751

26. IPS phospholipase C, EC 3.1.4.-
   H2O + mannosylinositol phosphorylceramide D (C26) => ceramide-4 (C26) + mannose-1D-myo-inositol 1-phosphate  (endoplasmic reticulum)
   Genes: ISC1
   Evidence: PMID 11006294, 18296751

27. IPS phospholipase C, EC 3.1.4.-
   H2O + inositol phosphomannosylinositol phosphoceramide A (C24) => ceramide-1 (C24) + mannose-(1D-myo-inositol 1-phosphate)2  (endoplasmic reticulum)
   Genes: ISC1
   Evidence: PMID 11006294, 18296751

28. IPS phospholipase C, EC 3.1.4.-
   H2O + inositol phosphomannosylinositol phosphoceramide A (C26) => ceramide-1 (C26) + mannose-(1D-myo-inositol 1-phosphate)2  (endoplasmic reticulum)
   Genes: ISC1
   Evidence: PMID 11006294, 18296751

29. IPS phospholipase C, EC 3.1.4.-
   H2O + inositol phosphomannosylinositol phosphoceramide B' (C24) => ceramide-2' (C24) + mannose-(1D-myo-inositol 1-phosphate)2  (endoplasmic reticulum)
   Genes: ISC1
   Evidence: PMID 11006294, 18296751

30. IPS phospholipase C, EC 3.1.4.-
   H2O + inositol phosphomannosylinositol phosphoceramide B' (C26) => ceramide-2' (C26) + mannose-(1D-myo-inositol 1-phosphate)2  (endoplasmic reticulum)
   Genes: ISC1
   Evidence: PMID 11006294, 18296751

31. IPS phospholipase C, EC 3.1.4.-
   H2O + inositol phosphomannosylinositol phosphoceramide B (C24) => ceramide-2 (C24) + mannose-(1D-myo-inositol 1-phosphate)2  (endoplasmic reticulum)
   Genes: ISC1
   Evidence: PMID 11006294, 18296751

32. IPS phospholipase C, EC 3.1.4.-
   H2O + inositol phosphomannosylinositol phosphoceramide B (C26) => ceramide-2 (C26) + mannose-(1D-myo-inositol 1-phosphate)2  (endoplasmic reticulum)
   Genes: ISC1
   Evidence: PMID 11006294, 18296751

33. IPS phospholipase C, EC 3.1.4.-
   H2O + inositol phosphomannosylinositol phosphoceramide C (C24) => ceramide-3 (C24) + mannose-(1D-myo-inositol 1-phosphate)2  (endoplasmic reticulum)
   Genes: ISC1
   Evidence: PMID 11006294, 18296751

34. IPS phospholipase C, EC 3.1.4.-
   H2O + inositol phosphomannosylinositol phosphoceramide C (C26) => ceramide-3 (C26) + mannose-(1D-myo-inositol 1-phosphate)2  (endoplasmic reticulum)
   Genes: ISC1
   Evidence: PMID 11006294, 18296751

35. IPS phospholipase C, EC 3.1.4.-
   H2O + inositol phosphomannosylinositol phosphoceramide D (C24) => ceramide-4 (C24) + mannose-(1D-myo-inositol 1-phosphate)2  (endoplasmic reticulum)
   Genes: ISC1
   Evidence: PMID 11006294, 18296751

36. IPS phospholipase C, EC 3.1.4.-
   H2O + inositol phosphomannosylinositol phosphoceramide D (C26) => ceramide-4 (C26) + mannose-(1D-myo-inositol 1-phosphate)2  (endoplasmic reticulum)
   Genes: ISC1
   Evidence: PMID 11006294, 18296751

37. IPS phospholipase C, EC 3.1.4.-
   H2O + inositol-P-ceramide A (C24) => 1D-myo-inositol 3-phosphate + ceramide-1 (C24) + 2 H+  (mitochondrion)
   Genes: ISC1
   Evidence: PMID 17880915, 18296751
   Note: model.S(606,481) curated (PR #222)

38. IPS phospholipase C, EC 3.1.4.-
   H2O + inositol-P-ceramide A (C26) => 1D-myo-inositol 3-phosphate + ceramide-1 (C26) + 2 H+  (mitochondrion)
   Genes: ISC1
   Evidence: PMID 17880915, 18296751
   Note: model.S(606,482) curated (PR #222)

39. IPS phospholipase C, EC 3.1.4.-
   H2O + inositol-P-ceramide B' (C24) => 1D-myo-inositol 3-phosphate + ceramide-2' (C24) + 2 H+  (mitochondrion)
   Genes: ISC1
   Evidence: PMID 17880915, 18296751
   Note: model.S(606,483) curated (PR #222)

40. IPS phospholipase C, EC 3.1.4.-
   H2O + inositol-P-ceramide B' (C26) => 1D-myo-inositol 3-phosphate + ceramide-2' (C26) + 2 H+  (mitochondrion)
   Genes: ISC1
   Evidence: PMID 17880915, 18296751
   Note: model.S(606,484) curated (PR #222)

41. IPS phospholipase C, EC 3.1.4.-
   H2O + inositol-P-ceramide B (C24) => 1D-myo-inositol 3-phosphate + ceramide-2 (C24) + 2 H+  (mitochondrion)
   Genes: ISC1
   Evidence: PMID 17880915, 18296751
   Note: model.S(606,485) curated (PR #222)

42. IPS phospholipase C, EC 3.1.4.-
   H2O + inositol-P-ceramide B (C26) => 1D-myo-inositol 3-phosphate + ceramide-2 (C26) + 2 H+  (mitochondrion)
   Genes: ISC1
   Evidence: PMID 17880915, 18296751
   Note: model.S(606,486) curated (PR #222)

43. IPS phospholipase C, EC 3.1.4.-
   H2O + inositol-P-ceramide C (C24) => 1D-myo-inositol 3-phosphate + ceramide-3 (C24) + 2 H+  (mitochondrion)
   Genes: ISC1
   Evidence: PMID 17880915, 18296751
   Note: model.S(606,487) curated (PR #222)

44. IPS phospholipase C, EC 3.1.4.-
   H2O + inositol-P-ceramide C (C26) => 1D-myo-inositol 3-phosphate + ceramide-3 (C26) + 2 H+  (mitochondrion)
   Genes: ISC1
   Evidence: PMID 17880915, 18296751
   Note: model.S(606,488) curated (PR #222)

45. IPS phospholipase C, EC 3.1.4.-
   H2O + inositol-P-ceramide D (C24) => 1D-myo-inositol 3-phosphate + ceramide-4 (C24) + 2 H+  (mitochondrion)
   Genes: ISC1
   Evidence: PMID 17880915, 18296751
   Note: model.S(606,489) curated (PR #222)

46. IPS phospholipase C, EC 3.1.4.-
   H2O + inositol-P-ceramide D (C26) => 1D-myo-inositol 3-phosphate + ceramide-4 (C26) + 2 H+  (mitochondrion)
   Genes: ISC1
   Evidence: PMID 17880915, 18296751
   Note: model.S(606,490) curated (PR #222)

47. IPS phospholipase C, EC 3.1.4.-
   H2O + mannosylinositol phosphorylceramide A (C24) => ceramide-1 (C24) + mannose-1D-myo-inositol 1-phosphate  (mitochondrion)
   Genes: ISC1
   Evidence: PMID 17880915, 18296751

48. IPS phospholipase C, EC 3.1.4.-
   H2O + mannosylinositol phosphorylceramide A (C26) => ceramide-1 (C26) + mannose-1D-myo-inositol 1-phosphate  (mitochondrion)
   Genes: ISC1
   Evidence: PMID 17880915, 18296751

49. IPS phospholipase C, EC 3.1.4.-
   H2O + mannosylinositol phosphorylceramide B' (C24) => ceramide-2' (C24) + mannose-1D-myo-inositol 1-phosphate  (mitochondrion)
   Genes: ISC1
   Evidence: PMID 17880915, 18296751

50. IPS phospholipase C, EC 3.1.4.-
   H2O + mannosylinositol phosphorylceramide B' (C26) => ceramide-2' (C26) + mannose-1D-myo-inositol 1-phosphate  (mitochondrion)
   Genes: ISC1
   Evidence: PMID 17880915, 18296751

51. IPS phospholipase C, EC 3.1.4.-
   H2O + mannosylinositol phosphorylceramide B (C24) => ceramide-2 (C24) + mannose-1D-myo-inositol 1-phosphate  (mitochondrion)
   Genes: ISC1
   Evidence: PMID 17880915, 18296751

52. IPS phospholipase C, EC 3.1.4.-
   H2O + mannosylinositol phosphorylceramide B (C26) => ceramide-2 (C26) + mannose-1D-myo-inositol 1-phosphate  (mitochondrion)
   Genes: ISC1
   Evidence: PMID 17880915, 18296751

53. IPS phospholipase C, EC 3.1.4.-
   H2O + mannosylinositol phosphorylceramide C (C24) => ceramide-3 (C24) + mannose-1D-myo-inositol 1-phosphate  (mitochondrion)
   Genes: ISC1
   Evidence: PMID 17880915, 18296751

54. IPS phospholipase C, EC 3.1.4.-
   H2O + mannosylinositol phosphorylceramide C (C26) => ceramide-3 (C26) + mannose-1D-myo-inositol 1-phosphate  (mitochondrion)
   Genes: ISC1
   Evidence: PMID 17880915, 18296751

55. IPS phospholipase C, EC 3.1.4.-
   H2O + mannosylinositol phosphorylceramide D (C24) => ceramide-4 (C24) + mannose-1D-myo-inositol 1-phosphate  (mitochondrion)
   Genes: ISC1
   Evidence: PMID 17880915, 18296751

56. IPS phospholipase C, EC 3.1.4.-
   H2O + mannosylinositol phosphorylceramide D (C26) => ceramide-4 (C26) + mannose-1D-myo-inositol 1-phosphate  (mitochondrion)
   Genes: ISC1
   Evidence: PMID 17880915, 18296751

57. IPS phospholipase C, EC 3.1.4.-
   H2O + inositol phosphomannosylinositol phosphoceramide A (C24) => ceramide-1 (C24) + mannose-(1D-myo-inositol 1-phosphate)2  (mitochondrion)
   Genes: ISC1
   Evidence: PMID 17880915, 18296751

58. IPS phospholipase C, EC 3.1.4.-
   H2O + inositol phosphomannosylinositol phosphoceramide A (C26) => ceramide-1 (C26) + mannose-(1D-myo-inositol 1-phosphate)2  (mitochondrion)
   Genes: ISC1
   Evidence: PMID 17880915, 18296751

59. IPS phospholipase C, EC 3.1.4.-
   H2O + inositol phosphomannosylinositol phosphoceramide B' (C24) => ceramide-2' (C24) + mannose-(1D-myo-inositol 1-phosphate)2  (mitochondrion)
   Genes: ISC1
   Evidence: PMID 17880915, 18296751

60. IPS phospholipase C, EC 3.1.4.-
   H2O + inositol phosphomannosylinositol phosphoceramide B' (C26) => ceramide-2' (C26) + mannose-(1D-myo-inositol 1-phosphate)2  (mitochondrion)
   Genes: ISC1
   Evidence: PMID 17880915, 18296751

61. IPS phospholipase C, EC 3.1.4.-
   H2O + inositol phosphomannosylinositol phosphoceramide B (C24) => ceramide-2 (C24) + mannose-(1D-myo-inositol 1-phosphate)2  (mitochondrion)
   Genes: ISC1
   Evidence: PMID 17880915, 18296751

62. IPS phospholipase C, EC 3.1.4.-
   H2O + inositol phosphomannosylinositol phosphoceramide B (C26) => ceramide-2 (C26) + mannose-(1D-myo-inositol 1-phosphate)2  (mitochondrion)
   Genes: ISC1
   Evidence: PMID 17880915, 18296751

63. IPS phospholipase C, EC 3.1.4.-
   H2O + inositol phosphomannosylinositol phosphoceramide C (C24) => ceramide-3 (C24) + mannose-(1D-myo-inositol 1-phosphate)2  (mitochondrion)
   Genes: ISC1
   Evidence: PMID 17880915, 18296751

64. IPS phospholipase C, EC 3.1.4.-
   H2O + inositol phosphomannosylinositol phosphoceramide C (C26) => ceramide-3 (C26) + mannose-(1D-myo-inositol 1-phosphate)2  (mitochondrion)
   Genes: ISC1
   Evidence: PMID 17880915, 18296751

65. IPS phospholipase C, EC 3.1.4.-
   H2O + inositol phosphomannosylinositol phosphoceramide D (C24) => ceramide-4 (C24) + mannose-(1D-myo-inositol 1-phosphate)2  (mitochondrion)
   Genes: ISC1
   Evidence: PMID 17880915, 18296751

66. IPS phospholipase C, EC 3.1.4.-
   H2O + inositol phosphomannosylinositol phosphoceramide D (C26) => ceramide-4 (C26) + mannose-(1D-myo-inositol 1-phosphate)2  (mitochondrion)
   Genes: ISC1
   Evidence: PMID 17880915, 18296751

67. IPS phospholipase C, EC 3.1.4.-
   H2O + inositol-P-ceramide A (C24) => 1D-myo-inositol 1-phosphate + ceramide-1 (C24) + 2 H+  (endoplasmic reticulum)
   Genes: ISC1
   Evidence: PMID 11006294, 18296751
   Note: model.S(602,511) curated (PR #222)

68. IPS phospholipase C, EC 3.1.4.-
   H2O + inositol-P-ceramide A (C26) => 1D-myo-inositol 1-phosphate + ceramide-1 (C26) + 2 H+  (endoplasmic reticulum)
   Genes: ISC1
   Evidence: PMID 11006294, 18296751
   Note: model.S(602,512) curated (PR #222)

69. IPS phospholipase C, EC 3.1.4.-
   H2O + inositol-P-ceramide B' (C24) => 1D-myo-inositol 1-phosphate + ceramide-2' (C24) + 2 H+  (endoplasmic reticulum)
   Genes: ISC1
   Evidence: PMID 11006294, 18296751
   Note: model.S(602,513) curated (PR #222)

70. IPS phospholipase C, EC 3.1.4.-
   H2O + inositol-P-ceramide B' (C26) => 1D-myo-inositol 1-phosphate + ceramide-2' (C26) + 2 H+  (endoplasmic reticulum)
   Genes: ISC1
   Evidence: PMID 11006294, 18296751
   Note: model.S(602,514) curated (PR #222)

71. IPS phospholipase C, EC 3.1.4.-
   H2O + inositol-P-ceramide B (C24) => 1D-myo-inositol 1-phosphate + ceramide-2 (C24) + 2 H+  (endoplasmic reticulum)
   Genes: ISC1
   Evidence: PMID 11006294, 18296751
   Note: model.S(602,515) curated (PR #222)

72. IPS phospholipase C, EC 3.1.4.-
   H2O + inositol-P-ceramide B (C26) => 1D-myo-inositol 1-phosphate + ceramide-2 (C26) + 2 H+  (endoplasmic reticulum)
   Genes: ISC1
   Evidence: PMID 11006294, 18296751
   Note: model.S(602,516) curated (PR #222)

73. IPS phospholipase C, EC 3.1.4.-
   H2O + inositol-P-ceramide C (C24) => 1D-myo-inositol 1-phosphate + ceramide-3 (C24) + 2 H+  (endoplasmic reticulum)
   Genes: ISC1
   Evidence: PMID 11006294, 18296751
   Note: model.S(602,517) curated (PR #222)

74. IPS phospholipase C, EC 3.1.4.-
   H2O + inositol-P-ceramide C (C26) => 1D-myo-inositol 1-phosphate + ceramide-3 (C26) + 2 H+  (endoplasmic reticulum)
   Genes: ISC1
   Evidence: PMID 11006294, 18296751
   Note: model.S(602,518) curated (PR #222)

75. IPS phospholipase C, EC 3.1.4.-
   H2O + inositol-P-ceramide D (C24) => 1D-myo-inositol 1-phosphate + ceramide-4 (C24) + 2 H+  (endoplasmic reticulum)
   Genes: ISC1
   Evidence: PMID 11006294, 18296751
   Note: model.S(602,519) curated (PR #222)

76. IPS phospholipase C, EC 3.1.4.-
   H2O + inositol-P-ceramide D (C26) => 1D-myo-inositol 1-phosphate + ceramide-4 (C26) + 2 H+  (endoplasmic reticulum)
   Genes: ISC1
   Evidence: PMID 11006294, 18296751
   Note: model.S(602,520) curated (PR #222)

77. 2-Propyn-1-al:NAD+ oxidoreductase, EC 1.2.1.3
   H2O + NAD + 2-Propynal <=> 2 H+ + NADH + Propynoate  (cytoplasm)
   Genes: HFD1
   Note: added after new annotation (PR #142)

78. 3alpha,7alpha-Dihydroxy-5beta-cholestan-26-al:NAD+ oxidoreductase, EC 1.2.1.3
   H2O + NAD + 3alpha,7alpha-Dihydroxy-5beta-cholestan-26-al <=> 2 H+ + NADH + 3alpha,7alpha-Dihydroxy-5beta-cholestanate  (cytoplasm)
   Genes: HFD1
   Note: added after new annotation (PR #142)

79. phytosphingosine synthesis, EC 1.-.-.-
   H+ + NADPH + oxygen + sphinganine => H2O + NADP(+) + phytosphingosine  (endoplasmic reticulum)
   Genes: SUR2
   Evidence: PMID 18296751, 9368039
   Note: MetaNetX ID curated (PR #220) | alternative MetaNetX ID MNXR110321 (PR #220)

80. sphinganine phosphate lyase, EC 4.1.2.27
   sphinganine 1-phosphate => hexadecanal + O-phosphoethanolamine  (endoplasmic reticulum)
   Genes: DPL1
   Evidence: PMID 18296751, 9334171

81. sphingoid base-phosphate phosphatase (sphinganine 1-phosphatase), EC 3.1.3.-
   H2O + sphinganine 1-phosphate => phosphate + sphinganine  (endoplasmic reticulum)
   Genes: LCB3 or YSR3
   Evidence: PMID 18296751, 9353337, 9419344

82. sphingolipid long chain base kinase (sphinganine), EC 2.7.1.91
   ATP + sphinganine => ADP + H+ + sphinganine 1-phosphate  (endoplasmic reticulum)
   Genes: LCB5 or LCB4
   Evidence: PMID 18296751, 9677363